Peptide metabolism in Staphylococcus aureus subsp aureus JKD6159
Subsystem of AGORA2 Staphylococcus aureus subsp aureus JKD6159, a genome-scale metabolic model of Staphylococcus aureus subsp aureus JKD6159, version 2.01. It holds 18 reactions and 3 genes.

1. Hydrolysis of L-alanyl-L-aspartate (ALAASP1c), EC 3.4.11.23
   L-alanyl-L-aspartate + H2O <-> L-alanine + L-aspartate  (cytosol)
   Genes: SAA6159_RS09815 or SAA6159_RS04265 or SAA6159_RS07775

2. Hydrolysis of L-alanyl-L-glutamine (ALAGLN1c), EC 3.4.11.23
   L-alanyl-L-glutamine + H2O <-> L-alanine + L-glutamine  (cytosol)
   Genes: SAA6159_RS09815 or SAA6159_RS04265 or SAA6159_RS07775

3. Hydrolysis of L-alanyl-L-glutamate (ALAGLU1c), EC 3.4.11.23
   L-alanyl-L-glutamate + H2O <-> L-alanine + L-glutamate  (cytosol)
   Genes: SAA6159_RS09815 or SAA6159_RS04265 or SAA6159_RS07775

4. Hydrolysis of L-alanylglycine (ALAGLY1c), EC 3.4.11.23
   L-alanylglycine + H2O <-> L-alanine + Glycine  (cytosol)
   Genes: SAA6159_RS09815 or SAA6159_RS04265 or SAA6159_RS07775

5. Hydrolysis of L-alanyl-L-histidine (ALAHIS1c), EC 3.4.11.23
   L-alanyl-L-histidine + H2O <-> L-alanine + L-histidine  (cytosol)
   Genes: SAA6159_RS09815 or SAA6159_RS04265 or SAA6159_RS07775

6. Hydrolysis of L-alanyl-L-leucine (ALALEU1c), EC 3.4.11.23
   L-alanyl-L-leucine + H2O <-> L-alanine + L-leucine  (cytosol)
   Genes: SAA6159_RS09815 or SAA6159_RS04265 or SAA6159_RS07775

7. Hydrolysis of L-alanyl-L-threonine (ALATHR1c), EC 3.4.11.23
   L-alanyl-L-threonine + H2O <-> L-alanine + L-threonine  (cytosol)
   Genes: SAA6159_RS09815 or SAA6159_RS04265 or SAA6159_RS07775

8. Hydrolysis of L-methionyl-L-alanine (METALA1c), EC 3.4.11.23
   H2O + L-methionyl-L-alanine <-> L-alanine + L-methionine  (cytosol)
   Genes: SAA6159_RS09815 or SAA6159_RS04265 or SAA6159_RS07775

9. Hydrolysis of Glycyl-L-methionine (GLYMET1c), EC 3.4.11.23
   Glycyl-L-methionine + H2O <-> Glycine + L-methionine  (cytosol)
   Genes: SAA6159_RS09815 or SAA6159_RS04265 or SAA6159_RS07775

10. Hydrolysis of Glycyl-L-asparagine (GLYASN1c), EC 3.4.11.23
   Glycyl-L-asparagine + H2O <-> L-asparagine + Glycine  (cytosol)
   Genes: SAA6159_RS09815 or SAA6159_RS04265 or SAA6159_RS07775

11. Hydrolysis of Glycyl-L-aspartate (GLYASP1c), EC 3.4.11.23
   Glycyl-L-aspartate + H2O <-> L-aspartate + Glycine  (cytosol)
   Genes: SAA6159_RS09815 or SAA6159_RS04265 or SAA6159_RS07775

12. Hydrolysis of Glycyl-L-glutamine (GLYGLN1c), EC 3.4.11.23
   Glycyl-L-glutamine + H2O <-> L-glutamine + Glycine  (cytosol)
   Genes: SAA6159_RS09815 or SAA6159_RS04265 or SAA6159_RS07775

13. Hydrolysis of Glycyl-L-glutamate (GLYGLU1c), EC 3.4.11.23
   Glycyl-L-glutamate + H2O <-> L-glutamate + Glycine  (cytosol)
   Genes: SAA6159_RS09815 or SAA6159_RS04265 or SAA6159_RS07775

14. Hydrolysis of Glycylleucine (GLYLEUHYDROc), EC 3.4.11.2
   Glycylleucine + H2O <-> Glycine + L-leucine  (cytosol)
   Genes: SAA6159_RS09815 or SAA6159_RS04265 or SAA6159_RS07775

15. Hydrolysis of Glycylphenylalanine (GLYPHEHYc), EC 3.4.11.2
   Glycylphenylalanine + H2O <-> Glycine + L-phenylalanine  (cytosol)
   Genes: SAA6159_RS09815 or SAA6159_RS04265 or SAA6159_RS07775

16. Hydrolysis of Prolylglycine (GLYPROPRO1c), EC 3.4.13.18
   Glycylproline + H2O <-> Glycine + L-proline  (cytosol)
   Genes: SAA6159_RS09815 or SAA6159_RS04265 or SAA6159_RS07775

17. Hydrolysis of Glycyl-L-tyrosine (GLYTYR1c), EC 3.4.11.23
   Glycyl-L-tyrosine + H2O <-> Glycine + L-tyrosine  (cytosol)
   Genes: SAA6159_RS09815 or SAA6159_RS04265 or SAA6159_RS07775

18. Gly-Cys aminopeptidase (AMPTASEGC)
   Gly-Cys + H2O -> L-cysteine + Glycine  (cytosol)
   Genes: SAA6159_RS09815 or SAA6159_RS04265 or SAA6159_RS07775

Genes: SAA6159_RS09815, SAA6159_RS04265, SAA6159_RS07775